Iron uptake and metabolism in an organism or community that the file does not name
Subsystem of Caulo (uditakankananonononono/mega27-02-virtual-cell), a genome-scale metabolic model of an organism or community that the file does not name. It holds 10 reactions and 9 genes.
The model file names no subsystems; reactions are grouped by the subsystem or pathway that their identifiers have in BiGG, VMH, KEGG or MetaCyc, so a group may be only a fragment of its pathway.

reaction | equation | compartment | EC | gene rule | PMID
CMCBTFtonex: Carboxymycobactin transport via ton system  extracellular | Iron(III) chelated carboxymycobactin T (R=8 carbon, final carbon is carboxyl group) [extracellular space] + H+ [periplasm] -> Iron(III) chelated carboxymycobactin T (R=8 carbon, final carbon is carboxyl group) [periplasm] + H+ [cytosol] | several | - | CCNA_02420 and CCNA_02421 and CCNA_03023 | -
CMCBTFabcpp: Carboxymycobactin transport via ABC system  periplasm | ATP [cytosol] + Iron(III) chelated carboxymycobactin T (R=8 carbon, final carbon is carboxyl group) [periplasm] + H2O [cytosol] -> ADP [cytosol] + Iron(III) chelated carboxymycobactin T (R=8 carbon, final carbon is carboxyl group) [cytosol] + H+ [cytosol] + Phosphate [cytosol] | several | - | CCNA_01250 and CCNA_02670 | -
CMCBTFtpp: Carboxymycobactin secretion  to periplasm | Carboxymycobactin T (R=8 carbon, final carbon is carboxyl group) [cytosol] + H+ [periplasm] -> Carboxymycobactin T (R=8 carbon, final carbon is carboxyl group) [periplasm] + H+ [cytosol] | several | - | - | -
CMCBTFtex: Carboxymycobactin secretion  to extracellular | Carboxymycobactin T (R=8 carbon, final carbon is carboxyl group) [periplasm] + H+ [periplasm] -> Carboxymycobactin T (R=8 carbon, final carbon is carboxyl group) [extracellular space] + H+ [cytosol] | several | - | - | -
FE3DCIT2abcpp: Iron transport from ferric dicitrate via ABC system  periplasm | ATP [cytosol] + Fe(III)dicitrate [periplasm] + H2O [cytosol] -> ADP [cytosol] + Fe(III)dicitrate [cytosol] + H+ [cytosol] + Phosphate [cytosol] | several | - | CCNA_01250 and CCNA_02670 | -
FE3DCITR3: Ferric dicitrate reductase  fmn | 2 Fe(III)dicitrate + Reduced FMN -> 4 Citrate + 2 Fe2+ + FMN C17H19N4O9P + 2 H+ | cytosol | - | CCNA_03314 | -
FE3PYOVD2tonex: Ferrypioverdine  Pputida specific  Ton dependent transport | Ferrypyoverdine P putida KT2440 specific [extracellular space] + H+ [periplasm] -> Ferrypyoverdine P putida KT2440 specific [periplasm] + H+ [cytosol] | several | - | (CCNA_02420 and CCNA_02421) or (CCNA_00185 and CCNA_02420 and CCNA_02421) or (CCNA_02420 and CCNA_02421 and CCNA_03549) | -
FE3PYOVDDR2: Ferrypyoverdine  dissociation reduction  Pputida specific | 2 Ferrypyoverdine P putida KT2440 specific + Reduced pyrroloquinoline-quinone <-> 2 Fe2+ + 2 H+ + Pyrroloquinoline-quinone + 2 Pyoverdine P putida specific | periplasm | - | - | -
PYOVD2tex: Pyoverdine export system | ATP [cytosol] + H2O [cytosol] + Pyoverdine P putida specific [periplasm] -> ADP [cytosol] + H+ [cytosol] + Phosphate [cytosol] + Pyoverdine P putida specific [extracellular space] | several | - | CCNA_02006 | -
FE3PYOVDL2: Ferripyoverdine complex formation  P putida KT2440 specific | Iron (Fe3+) + Pyoverdine P putida specific <-> Ferrypyoverdine P putida KT2440 specific | extracellular space | - | none (spontaneous) | -